1781.90 (emmamglass/ProbioticsAndWomensHealth): Glycerolipid metabolism
Organism: Mycobacterium marinum
8 reactions and 64 genes.
The model file names no subsystems; reactions are grouped by the subsystem or pathway that their identifiers have in BiGG, VMH, KEGG or MetaCyc, so a group may be only a fragment of its pathway.
The model names genes by KEGG entries, such as mmi:MMAR_2634. These are probably homologs, not this organism's own genes.

- Triglyceride + CoA <-> 1,2-Diacyl-sn-glycerol + Acyl-CoA in the cytosol. Acyl-Coa:1,2-Diacyl-Sn-Glycerol O-Acyltransferase (EC 2.3.1.20), encoded by mmi:MMAR_2634 or mhad:B586_12985 or mmi:MMAR_3835 or mmi:MMAR_2073 or mmae:MMARE11_32300 or mmi:MMAR_1519 or mhad:B586_03335 or mmi:MMAR_5368 or mmi:MMAR_1605 or mmi:MMAR_3406 or mmi:MMAR_2649 or mul:MUL_1818 or mmi:MMAR_3330 or mli:MULP_02330 or mmi:MMAR_2598 or mva:Mvan_2954 or mul:MUL_4793 or mmi:MMAR_3403 or mul:MUL_1193 or mmi:MMAR_3431 or mli:MULP_04773 or mmae:MMARE11_50950 or mmi:MMAR_1311 or mul:MUL_2057 or mmi:MMAR_4955 or mmi:MMAR_0529 or rhs:A3Q41_00978 or mmi:MMAR_0464 or mmi:MMAR_1157 or mmi:MMAR_5271 or mmi:MMAR_3298 or mmae:MMARE11_26980.
- H2O + 1,2-Diacyl-sn-glycerol <-> Carboxylic acid + Glyceride + H+ in the cytosol. Diacylglycerol Acylhydrolase (EC 3.1.1.3, 3.1.1.79), encoded by mmae:MMARE11_14600 or axe:P40_13605 or mkn:MKAN_22530 or mli:MULP_01676 or mcz:BN45_60087 or mcz:BN45_60086 or mcx:BN42_41114 or mkn:MKAN_22565 or mmi:MMAR_1547 or spzr:G5C33_18050 or mab:MAB_4351 or mtu:Rv3097c or mcx:BN42_41116 or rha:RHA1_ro04722.
- H2O + Glyceride <-> Carboxylic acid + H+ + Glycerol in the cytosol. Monoacylglycerol Acylhydrolase (EC 3.1.1.23, 3.1.1.79), encoded by req:REQ_42200 or dvn:HQ394_02135.
- ATP + Glycerol <-> ADP + H+ + Glycerol-3-phosphate in the cytosol. ATP:glycerol 3-phosphotransferase (EC 2.7.1.30), encoded by mmi:MMAR_5208.
- Glycerol-3-phosphate + H2O -> Glycerol + Phosphate in the cytosol. Sn-Glycerol-3-Phosphate Phosphohydrolase (EC 3.1.3.21), encoded by mhib:MHIB_13000 or mmi:MMAR_2497.
- ATP + 1,2-Diacyl-sn-glycerol <-> ADP + H+ + 1,2-diacyl-sn-glycerol 3-phosphate in the cytosol. ATP:1,2-diacylglycerol 3-phosphotransferase (EC 2.7.1.107), encoded by kqi:F1D05_07985 or pko:PKOR_14660 or mmi:MMAR_3345 or bcn:Bcen_1660.
- H2O + NAD + D-Glyceraldehyde -> Glycerate + NADH + 2 H+ in the cytosol. D-Glyceraldehyde:Nad+ Oxidoreductase (EC 1.2.1.3), encoded by mli:MULP_04137 or mmi:MMAR_2875 or mmi:MMAR_0472 or mmi:MMAR_4246 or mmi:MMAR_0359 or mmi:MMAR_4928 or mli:MULP_01400 or mmi:MMAR_4322 or mmi:MMAR_4714.
- H2O + Triglyceride <-> 1,2-Diacyl-sn-glycerol + H+ + Fatty acid in the cytosol. Triacylglycerol acylhydrolase (EC 3.1.1.3), encoded by mmae:MMARE11_14600 or axe:P40_13605 or mkn:MKAN_22530 or mli:MULP_01676 or mcz:BN45_60087 or mcz:BN45_60086 or mcx:BN42_41114 or mkn:MKAN_22565 or mmi:MMAR_1547 or spzr:G5C33_18050 or mab:MAB_4351 or mtu:Rv3097c or mcx:BN42_41116 or rha:RHA1_ro04722.